A KEGG organism pathway
Organism: Loktanella salsilacus (Prokaryotes > Bacteria > Alphaproteobacteria > Loktanella) (part 3 of 8)
Projected from a reference pathway through KEGG orthologs, so not all of it need apply to this organism.

Reaction sequence 27:
Step 2: alpha-Isopropylmalate => (2R,3S)-3-Isopropylmalate. alpha-Isopropylmalate <=> 2-Isopropylmaleate + H2O (R03968, EC 4.2.1.33). Catalysed by 3-isopropylmalate/(R)-2-methylmalate dehydratase large subunit: leuC (KBK07_15515); 3-isopropylmalate/(R)-2-methylmalate dehydratase small subunit: leuD (KBK07_15510). Then: (2R,3S)-3-Isopropylmalate <=> 2-Isopropylmaleate + H2O (R04001, EC 4.2.1.33). Catalysed by 3-isopropylmalate/(R)-2-methylmalate dehydratase large subunit: leuC; 3-isopropylmalate/(R)-2-methylmalate dehydratase small subunit: leuD.
Step 3: (2R,3S)-3-Isopropylmalate <=> 4-Methyl-2-oxopentanoate. (2R,3S)-3-Isopropylmalate + NAD+ <=> (2S)-2-Isopropyl-3-oxosuccinate + NADH + H+ (R04426, EC 1.1.1.85). Catalysed by 3-isopropylmalate dehydrogenase: KBK07_12650, leuB (KBK07_15495). Then: 4-Methyl-2-oxopentanoate + CO2 <=> (2S)-2-Isopropyl-3-oxosuccinate (R01652). Non-enzymatic.

Reaction sequence 28 (genes listed for only part of it):
Step 1: Acetyl-CoA <=> Malonyl-CoA. ATP + Acetyl-CoA + HCO3- <=> ADP + Orthophosphate + Malonyl-CoA (R00742, EC 6.4.1.2). Catalysed by acetyl-CoA carboxylase, biotin carboxylase subunit: KBK07_04105, accC (KBK07_05085); acetyl-CoA carboxylase carboxyl transferase subunit alpha: KBK07_02445; acetyl-CoA carboxylase carboxyl transferase subunit beta: KBK07_12080; acetyl-CoA carboxylase biotin carboxyl carrier protein: KBK07_04100, accB (KBK07_05090).
Step 2: Malonyl-CoA <=> Malonyl-[acyl-carrier protein]. Malonyl-CoA + Acyl-carrier protein <=> CoA + Malonyl-[acyl-carrier protein] (R01626, EC 2.3.1.39). Catalysed by [acyl-carrier-protein] S-malonyltransferase: fabD (KBK07_08525).
Step 3: From the substrate of step 1: Acetyl-CoA <=> Acetyl-[acyl-carrier protein]. Reaction R01624. No gene is listed for this step.
Step 4: Acetyl-[acyl-carrier protein] + Malonyl-[acyl-carrier protein] <=> Acetoacetyl-[acp]. Reaction R04355 (KBK07_03215, fabF), as in step 1 of reaction sequence 1.
Alternative to steps 3-4: Acetyl-CoA + Malonyl-[acyl-carrier protein] <=> Acetoacetyl-[acp]. Acetyl-CoA + Malonyl-[acyl-carrier protein] <=> Acetoacetyl-[acp] + CoA + CO2 (R10707, EC 2.3.1.180). Catalysed by 3-oxoacyl-[acyl-carrier-protein] synthase III: KBK07_08160.

Reaction sequence 29:
Step 1: D-Glucose 1-phosphate <=> dTDP-glucose. dTTP + D-Glucose 1-phosphate <=> Diphosphate + dTDP-glucose (R02328, EC 2.7.7.24). Catalysed by glucose-1-phosphate thymidylyltransferase: rfbA (KBK07_16020).
Step 2: dTDP-glucose <=> dTDP-4-oxo-6-deoxy-D-glucose. dTDP-glucose <=> dTDP-4-oxo-6-deoxy-D-glucose + H2O (R06513, EC 4.2.1.46). Catalysed by dTDP-glucose 4,6-dehydratase: rfbB (KBK07_16010).
Step 3: dTDP-4-oxo-6-deoxy-D-glucose <=> dTDP-4-dehydro-beta-L-rhamnose (R06514, EC 5.1.3.13). Catalysed by dTDP-4-dehydrorhamnose 3,5-epimerase: rfbC (KBK07_16005).
Step 4: dTDP-4-dehydro-beta-L-rhamnose <=> dTDP-L-rhamnose. dTDP-L-rhamnose + NADP+ <=> dTDP-4-dehydro-beta-L-rhamnose + NADPH + H+ (R02777, EC 1.1.1.133). Catalysed by dTDP-4-dehydrorhamnose reductase: rfbD (KBK07_16015).

Reaction sequence 30:
Step 1: Octanoyl-[acp] <=> [Lipoyl-carrier protein E2]-N6-octanoyl-L-lysine. Octanoyl-[acp] + Lipoyl-carrier protein E2 <=> [Lipoyl-carrier protein E2]-N6-octanoyl-L-lysine + Acyl-carrier protein (R12427, EC 2.3.1.181). Catalysed by lipoyl(octanoyl) transferase: lipB (KBK07_10110).
Step 2: [Lipoyl-carrier protein E2]-N6-octanoyl-L-lysine <=> Enzyme N6-(dihydrolipoyl)lysine. [Lipoyl-carrier protein E2]-N6-octanoyl-L-lysine + [Fe-S] cluster scaffold protein carrying a [4Fe-4S]2+ cluster + 2 S-Adenosyl-L-methionine + 2 Reduced [2Fe-2S] ferredoxin + 8 H+ <=> Enzyme N6-(dihydrolipoyl)lysine + [Fe-S] cluster scaffold protein + 2 Hydrogen sulfide + 4 Fe2+ + 2 L-Methionine + 2 5'-Deoxyadenosine + 2 Oxidized [2Fe-2S] ferredoxin (R12423, EC 2.8.1.8). Catalysed by lipoyl synthase: lipA (KBK07_06805).
Step 3: From the substrate of step 1: Octanoyl-[acp] <=> [Glycine cleavage system H]-N6-octanoyl-L-lysine. Octanoyl-[acp] + Glycine cleavage system H <=> [Glycine cleavage system H]-N6-octanoyl-L-lysine + Acyl-carrier protein (R12428, EC 2.3.1.181). Catalysed by lipoyl(octanoyl) transferase: lipB.
Step 4: [Glycine cleavage system H]-N6-octanoyl-L-lysine <=> Dihydrolipoylprotein. [Glycine cleavage system H]-N6-octanoyl-L-lysine + [Fe-S] cluster scaffold protein carrying a [4Fe-4S]2+ cluster + 2 S-Adenosyl-L-methionine + 2 Reduced [2Fe-2S] ferredoxin + 8 H+ <=> Dihydrolipoylprotein + [Fe-S] cluster scaffold protein + 2 Hydrogen sulfide + 4 Fe2+ + 2 L-Methionine + 2 5'-Deoxyadenosine + 2 Oxidized [2Fe-2S] ferredoxin (R12424, EC 2.8.1.8). Catalysed by lipoyl synthase: lipA.

Reaction sequence 31:
Step 1: GMP <=> Guanosine. GMP + H2O <=> Guanosine + Orthophosphate (R01227, EC 3.1.3.5). Catalysed by 5'/3'-nucleotidase: surE; 5'-nucleotidase / UDP-sugar diphosphatase: KBK07_04560.
Step 2: Guanosine <=> Guanine. Guanosine + Orthophosphate <=> Guanine + alpha-D-Ribose 1-phosphate (R02147, EC 2.4.2.1). Catalysed by purine-nucleoside phosphorylase: deoD; purine-nucleoside/S-methyl-5'-thioadenosine phosphorylase / adenosine deaminase: pgeF.
Step 3: Guanine <=> Xanthine. Guanine + H2O <=> Xanthine + Ammonia (R01676, EC 3.5.4.3). Catalysed by guanine deaminase: guaD (KBK07_03490).
Step 4: Xanthine <=> Urate. Reaction R02103 (KBK07_18430, KBK07_18435, KBK07_02015, xdhB, KBK07_18440), as in step 7 of reaction sequence 19.

Reaction sequence 32:
Step 1: 3-Phospho-D-glycerate <=> 3-Phosphonooxypyruvate. 3-Phospho-D-glycerate + NAD+ <=> 3-Phosphonooxypyruvate + NADH + H+ (R01513, EC 1.1.1.95). Catalysed by D-3-phosphoglycerate dehydrogenase / 2-oxoglutarate reductase: KBK07_14755.
Step 2: 3-Phosphonooxypyruvate <=> O-Phospho-L-serine. O-Phospho-L-serine + 2-Oxoglutarate <=> 3-Phosphonooxypyruvate + L-Glutamate (R04173, EC 2.6.1.52). Catalysed by phosphoserine aminotransferase: KBK07_14760.
Step 3: O-Phospho-L-serine <=> L-Serine. O-Phospho-L-serine + H2O <=> L-Serine + Orthophosphate (R00582, EC 3.1.3.3). Catalysed by phosphoserine phosphatase: serB (KBK07_15760).

Reaction sequence 33:
Step 1: Chorismate <=> Prephenate (R01715, EC 5.4.99.5). Catalysed by chorismate mutase: KBK07_13915.
Step 2: Prephenate <=> Phenylpyruvate. Prephenate <=> Phenylpyruvate + H2O + CO2 (R01373, EC 4.2.1.51). Catalysed by prephenate dehydratase: KBK07_02720.
Step 3: Phenylpyruvate <=> L-Phenylalanine. L-Phenylalanine + 2-Oxoglutarate <=> Phenylpyruvate + L-Glutamate (R00694, EC 2.6.1.1, 2.6.1.57, 2.6.1.9). Catalysed by aspartate aminotransferase: KBK07_03740; histidinol-phosphate aminotransferase: KBK07_11305, KBK07_13205; aromatic-amino-acid transaminase: KBK07_02455.

Reaction sequence 34:
Step 1: Chorismate <=> Prephenate. Reaction R01715 (KBK07_13915), as in step 1 of reaction sequence 33.
Step 2: Prephenate <=> L-Arogenate. Oxaloacetate + L-Arogenate <=> L-Aspartate + Prephenate (R01731, EC 2.6.1.57). Catalysed by aromatic-amino-acid transaminase: KBK07_02455.
Step 3: L-Arogenate <=> L-Tyrosine. L-Arogenate + NAD+ <=> L-Tyrosine + CO2 + NADH + H+ (R00732, EC 1.3.1.43). Catalysed by cyclohexadieny/prephenate dehydrogenase: KBK07_13200.

Reaction sequence 35:
Step 1: L-Glutamate <=> L-Glutamyl 5-phosphate. ATP + L-Glutamate <=> ADP + L-Glutamyl 5-phosphate (R00239, EC 2.7.2.11). Catalysed by glutamate 5-kinase: proB (KBK07_02195), KBK07_07225.
Step 2: L-Glutamyl 5-phosphate <=> L-Glutamate 5-semialdehyde. L-Glutamate 5-semialdehyde + Orthophosphate + NADP+ <=> L-Glutamyl 5-phosphate + NADPH + H+ (R03313, EC 1.2.1.41). Catalysed by glutamate-5-semialdehyde dehydrogenase: KBK07_02205, KBK07_07230.
Step 3: L-Glutamate 5-semialdehyde <=> (S)-1-Pyrroline-5-carboxylate. L-Glutamate 5-semialdehyde <=> (S)-1-Pyrroline-5-carboxylate + H2O (R03314). Non-enzymatic.
Step 4: (S)-1-Pyrroline-5-carboxylate <=> L-Proline. L-Proline + NADP+ <=> (S)-1-Pyrroline-5-carboxylate + NADPH + H+ (R01251, EC 1.5.1.2). Catalysed by pyrroline-5-carboxylate reductase: KBK07_02200, KBK07_11125.

Reaction sequence 36:
Step 1: alpha-D-Glucose <=> alpha-D-Glucose 6-phosphate. ATP + alpha-D-Glucose <=> ADP + alpha-D-Glucose 6-phosphate (R01786, EC 2.7.1.2). Catalysed by glucokinase: KBK07_06265.
Step 2: alpha-D-Glucose 6-phosphate <=> D-Glucose 1-phosphate. D-Glucose 1-phosphate <=> alpha-D-Glucose 6-phosphate (R00959, EC 5.4.2.2). Catalysed by phosphoglucomutase: KBK07_13320.
Step 3: D-Glucose 1-phosphate <=> UDP-glucose. UTP + D-Glucose 1-phosphate <=> Diphosphate + UDP-glucose (R00289, EC 2.7.7.9). Catalysed by UTP--glucose-1-phosphate uridylyltransferase: KBK07_09630, galU (KBK07_14960).

Reaction sequence 37:
Step 1: Choline <=> Betaine aldehyde. Choline + Acceptor <=> Betaine aldehyde + Reduced acceptor (R01025, EC 1.1.99.1). Catalysed by choline dehydrogenase: betA (KBK07_03545).
Step 2: Betaine aldehyde <=> Betaine. Betaine aldehyde + NAD+ + H2O <=> Betaine + NADH + 2 H+ (R02565, EC 1.2.1.8). Catalysed by betaine-aldehyde dehydrogenase: betB (KBK07_03540). Alternatively: Betaine aldehyde + NADP+ + H2O <=> Betaine + NADPH + 2 H+ (R02566, EC 1.2.1.8). Catalysed by betaine-aldehyde dehydrogenase: betB.

Reaction sequence 38:
Step 1: Nitrate <=> Nitrite. Nitrite + Acceptor + H2O <=> Nitrate + Reduced acceptor (R00798, EC 1.7.99.-). Catalysed by assimilatory nitrate reductase catalytic subunit: KBK07_05250.
Step 2: Nitrite <=> Ammonia. Ammonia + 3 NAD+ + 2 H2O <=> Nitrite + 3 NADH + 3 H+ (R00787, EC 1.7.1.4). Catalysed by nitrite reductase [NAD(P)H] small subunit: nirD (KBK07_05245); nitrite reductase [NAD(P)H] large subunit: nirB (KBK07_05240). Alternatively: Ammonia + 3 NADP+ + 2 H2O <=> Nitrite + 3 NADPH + 3 H+ (R00789, EC 1.7.1.4). Catalysed by nitrite reductase [NAD(P)H] small subunit: nirD; nitrite reductase [NAD(P)H] large subunit: nirB.

Reaction sequence 39:
Step 1: Phosphatidylethanolamine <=> Phosphatidyl-N-methylethanolamine. S-Adenosyl-L-methionine + Phosphatidylethanolamine <=> S-Adenosyl-L-homocysteine + Phosphatidyl-N-methylethanolamine (R02056, EC 2.1.1.17). Catalysed by phosphatidylethanolamine/phosphatidyl-N-methylethanolamine N-methyltransferase: KBK07_07685.
Step 2: Phosphatidyl-N-methylethanolamine <=> Phosphatidyl-N-dimethylethanolamine. S-Adenosyl-L-methionine + Phosphatidyl-N-methylethanolamine <=> S-Adenosyl-L-homocysteine + Phosphatidyl-N-dimethylethanolamine (R03424, EC 2.1.1.71). Catalysed by phosphatidylethanolamine/phosphatidyl-N-methylethanolamine N-methyltransferase: KBK07_07685.
Step 3: Phosphatidyl-N-dimethylethanolamine <=> Phosphatidylcholine. S-Adenosyl-L-methionine + Phosphatidyl-N-dimethylethanolamine <=> S-Adenosyl-L-homocysteine + Phosphatidylcholine (R01320, EC 2.1.1.71). Catalysed by phosphatidylethanolamine/phosphatidyl-N-methylethanolamine N-methyltransferase: KBK07_07685.

Reaction sequence 40:
Step 1: Phosphatidate <=> CDP-diacylglycerol. CTP + Phosphatidate <=> Diphosphate + CDP-diacylglycerol (R01799, EC 2.7.7.41). Catalysed by phosphatidate cytidylyltransferase: KBK07_06725.
Step 2: CDP-diacylglycerol <=> Phosphatidylserine. CDP-diacylglycerol + L-Serine <=> CMP + Phosphatidylserine (R01800, EC 2.7.8.8). Catalysed by CDP-diacylglycerol---serine O-phosphatidyltransferase: pssA (KBK07_07690).
Step 3: Phosphatidylserine <=> Phosphatidylethanolamine. Phosphatidylserine <=> Phosphatidylethanolamine + CO2 (R02055, EC 4.1.1.65). Catalysed by phosphatidylserine decarboxylase: KBK07_07695.

Reaction sequence 41:
Step 1: Carbamoyl phosphate + L-Ornithine <=> L-Citrulline. Carbamoyl phosphate + L-Ornithine <=> Orthophosphate + L-Citrulline (R01398, EC 2.1.3.3). Catalysed by ornithine carbamoyltransferase: argF (KBK07_10970), argF (KBK07_18930).
Step 2: L-Citrulline + L-Aspartate <=> N-(L-Arginino)succinate. ATP + L-Citrulline + L-Aspartate <=> AMP + Diphosphate + N-(L-Arginino)succinate (R01954, EC 6.3.4.5). Catalysed by argininosuccinate synthase: KBK07_15140.
Step 3: N-(L-Arginino)succinate <=> L-Arginine + Fumarate. N-(L-Arginino)succinate <=> Fumarate + L-Arginine (R01086, EC 4.3.2.1). Catalysed by argininosuccinate lyase: argH (KBK07_02395), argH (KBK07_18880).

Reaction sequence 42:
Step 1: D-Fructose 6-phosphate <=> D-Mannose 6-phosphate. D-Mannose 6-phosphate <=> D-Fructose 6-phosphate (R00772, EC 5.3.1.8). Catalysed by mannose-1-phosphate guanylyltransferase / mannose-6-phosphate isomerase: KBK07_16160, KBK07_17240.
Step 2: D-Mannose 6-phosphate <=> D-Mannose 1-phosphate (R01818, EC 5.4.2.8). Catalysed by phosphomannomutase: KBK07_16505.
Step 3: D-Mannose 1-phosphate <=> GDP-mannose. GTP + D-Mannose 1-phosphate <=> Diphosphate + GDP-mannose (R00885, EC 2.7.7.13). Catalysed by mannose-1-phosphate guanylyltransferase / mannose-6-phosphate isomerase: KBK07_16160, KBK07_17240.

Reaction sequence 43:
Step 1: L-Serine <=> O-Acetyl-L-serine. L-Serine + Acetyl-CoA <=> O-Acetyl-L-serine + CoA (R00586, EC 2.3.1.30). Catalysed by serine O-acetyltransferase: cysE (KBK07_08420).
Step 2: O-Acetyl-L-serine + Hydrogen sulfide <=> L-Cysteine. O-Acetyl-L-serine + Hydrogen sulfide <=> L-Cysteine + Acetate (R00897, EC 2.5.1.47). Catalysed by cysteine synthase: KBK07_06975.

Reaction sequence 44 (genes listed for only part of it):
Step 1: Dimethylallyl diphosphate + Isopentenyl diphosphate <=> Geranyl diphosphate. Dimethylallyl diphosphate + Isopentenyl diphosphate <=> Diphosphate + Geranyl diphosphate (R01658, EC 2.5.1.1). Catalysed by farnesyl diphosphate synthase: KBK07_14795.
Step 2: Geranyl diphosphate + Isopentenyl diphosphate <=> trans,trans-Farnesyl diphosphate. Geranyl diphosphate + Isopentenyl diphosphate <=> Diphosphate + trans,trans-Farnesyl diphosphate (R02003, EC 2.5.1.10). Catalysed by farnesyl diphosphate synthase: KBK07_14795.
Step 3: trans,trans-Farnesyl diphosphate + Isopentenyl diphosphate <=> Geranylgeranyl diphosphate. Reaction R02061. No gene is listed for this step.

Reaction sequence 45:
Step 1: L-Arginine <=> L-Ornithine. L-Arginine + H2O <=> L-Ornithine + Urea (R00551, EC 3.5.3.1). Catalysed by arginase: rocF (KBK07_07980).
Step 2: L-Ornithine <=> Putrescine. L-Ornithine <=> Putrescine + CO2 (R00670, EC 4.1.1.17). Catalysed by ornithine decarboxylase: KBK07_09140.

Reaction sequence 46:
Step 1: L-Glutamate <=> gamma-L-Glutamyl-L-cysteine. ATP + L-Glutamate + L-Cysteine <=> ADP + Orthophosphate + gamma-L-Glutamyl-L-cysteine (R00894, EC 6.3.2.2). Catalysed by glutamate---cysteine ligase: KBK07_11640.
Step 2: gamma-L-Glutamyl-L-cysteine <=> Glutathione. ATP + gamma-L-Glutamyl-L-cysteine + Glycine <=> ADP + Orthophosphate + Glutathione (R00497, EC 6.3.2.3). Catalysed by glutathione synthase: gshB (KBK07_01610).

Reaction sequence 47:
Step 1: Acetyl-CoA <=> Acetyl phosphate. Acetyl-CoA + Orthophosphate <=> CoA + Acetyl phosphate (R00230, EC 2.3.1.8). Catalysed by phosphate acetyltransferase: KBK07_02140, KBK07_06115.
Step 2: Acetyl phosphate <=> Acetate. ATP + Acetate <=> ADP + Acetyl phosphate (R00315, EC 2.7.2.1). Catalysed by acetate kinase: KBK07_02135.

Reaction sequence 48:
Step 1: (S)-Malate <=> Pyruvate + CO2. (S)-Malate + NADP+ <=> Pyruvate + CO2 + NADPH + H+ (R00216, EC 1.1.1.40). Catalysed by malate dehydrogenase (oxaloacetate-decarboxylating)(NADP+): KBK07_10730, KBK07_15155.
Step 2: Pyruvate <=> Phosphoenolpyruvate. ATP + Pyruvate + Orthophosphate <=> AMP + Phosphoenolpyruvate + Diphosphate (R00206, EC 2.7.9.1). Catalysed by pyruvate, orthophosphate dikinase: KBK07_10215.

Reaction sequence 49:
Step 1: L-Proline <=> (S)-1-Pyrroline-5-carboxylate. L-Proline + Quinone <=> (S)-1-Pyrroline-5-carboxylate + Hydroquinone (R01253, EC 1.5.5.2). Catalysed by RHH-type transcriptional regulator, proline utilization regulon repressor / proline dehydrogenase / delta 1-pyrroline-5-carboxylate dehydrogenase: putA (KBK07_11255).
Step 2: (S)-1-Pyrroline-5-carboxylate <=> L-Glutamate 5-semialdehyde. L-Glutamate 5-semialdehyde <=> (S)-1-Pyrroline-5-carboxylate + H2O (R03314). Non-enzymatic.
Step 3: L-Glutamate 5-semialdehyde <=> L-Glutamate. L-Glutamate 5-semialdehyde + NADP+ + H2O <=> L-Glutamate + NADPH + H+ (R13148, EC 1.2.1.88). Catalysed by RHH-type transcriptional regulator, proline utilization regulon repressor / proline dehydrogenase / delta 1-pyrroline-5-carboxylate dehydrogenase: putA.

Reaction sequence 50:
Step 1: UDP-glucose <=> UDP-alpha-D-galactose (R00291, EC 5.1.3.2). Catalysed by UDP-glucose 4-epimerase: galE (KBK07_14010).
Step 2: UDP-alpha-D-galactose <=> UDP-alpha-D-galactofuranose (R00505, EC 5.4.99.9). Catalysed by UDP-galactopyranose mutase: KBK07_15950.

Reaction sequence 51 (genes listed for only part of it):
Step 1: Acetyl-CoA <=> Malonyl-CoA. Reaction R00742 (KBK07_04105, accC, KBK07_02445, KBK07_12080, KBK07_04100, accB), as in step 1 of reaction sequence 28.
Step 2: Malonyl-CoA <=> 3-Oxopropanoate. Reaction R00740. No gene is listed for this step.
Step 3: 3-Oxopropanoate <=> 3-Hydroxypropanoate. 3-Hydroxypropanoate + NADP+ <=> 3-Oxopropanoate + NADPH + H+ (R09289, EC 1.1.1.-). Catalysed by 3-hydroxypropanoate dehydrogenase: KBK07_09920.
Step 4: 3-Hydroxypropanoate <=> 3-Hydroxypropionyl-CoA. Reaction R09286. No gene is listed for this step.
Step 5: 3-Hydroxypropionyl-CoA <=> Propenoyl-CoA. 3-Hydroxypropionyl-CoA <=> Propenoyl-CoA + H2O (R03045, EC 4.2.1.17). Catalysed by 3-hydroxyacyl-CoA dehydrogenase / enoyl-CoA hydratase / 3-hydroxybutyryl-CoA epimerase: KBK07_10665.
Step 6: Propenoyl-CoA <=> Propanoyl-CoA. Propanoyl-CoA + NADP+ <=> Propenoyl-CoA + NADPH + H+ (R00919, EC 1.3.1.-). Catalysed by acrylyl-CoA reductase (NADPH): KBK07_06935.
Step 7: Propanoyl-CoA <=> (S)-Methylmalonyl-CoA. Reaction R01859 (KBK07_03580, KBK07_03560), as in step 12 of reaction sequence 3.
Step 8: (S)-Methylmalonyl-CoA <=> (R)-Methylmalonyl-CoA. Reaction R02765 (mce), as in step 13 of reaction sequence 3.
Step 9: (R)-Methylmalonyl-CoA <=> Succinyl-CoA. Reaction R00833 (scpA), as in step 14 of reaction sequence 3.
Step 10: Succinyl-CoA <=> Succinate. Reaction R00406. No gene is listed for this step.
Step 11: Succinate <=> Fumarate. Reaction R02164 (KBK07_01445, KBK07_01455, sdhC, sdhD), as in step 8 of reaction sequence 5.
Step 12: Fumarate <=> (S)-Malate. Reaction R01082 (fumC), as in step 9 of reaction sequence 5.
Step 13: (S)-Malate <=> L-Malyl-CoA. Reaction R00406. No gene is listed for this step.
Step 14: L-Malyl-CoA <=> Acetyl-CoA + Glyoxylate. Reaction R00473 (KBK07_02450), as in step 10 of reaction sequence 3.
Step 15: From the product of step 6: Propanoyl-CoA <=> L-erythro-3-Methylmalyl-CoA. Reaction R00934 (KBK07_02450), as in step 9 of reaction sequence 3.
Step 16: L-erythro-3-Methylmalyl-CoA <=> 2-Methylfumaryl-CoA. Reaction R05076 (KBK07_01430), as in step 8 of reaction sequence 3.
Step 17: 2-Methylfumaryl-CoA <=> 3-Methylfumaryl-CoA. Reaction R09283. No gene is listed for this step.
Step 18: 3-Methylfumaryl-CoA <=> (3S)-Citramalyl-CoA. 3-Methylfumaryl-CoA + H2O <=> (3S)-Citramalyl-CoA (R09282, EC 4.2.1.153). Catalysed by 3-methylfumaryl-CoA hydratase: KBK07_02520.
Step 19: (3S)-Citramalyl-CoA <=> Acetyl-CoA + Pyruvate (R00237, EC 4.1.3.25). Catalysed by malyl-CoA/(S)-citramalyl-CoA lyase: KBK07_02450.

Reaction sequence 52:
Step 1: Uroporphyrinogen III <=> Precorrin 2. 2 S-Adenosyl-L-methionine + Uroporphyrinogen III <=> 2 S-Adenosyl-L-homocysteine + Precorrin 2 (R03194, EC 2.1.1.107). Catalysed by uroporphyrin-III C-methyltransferase / precorrin-2 dehydrogenase / sirohydrochlorin ferrochelatase: cobA (KBK07_05260), cobA (KBK07_05500); uroporphyrin-III C-methyltransferase: cobA (KBK07_06540).
Step 2: Precorrin 2 <=> Sirohydrochlorin. Precorrin 2 + NAD+ <=> Sirohydrochlorin + NADH + H+ (R03947, EC 1.3.1.76). Catalysed by uroporphyrin-III C-methyltransferase / precorrin-2 dehydrogenase / sirohydrochlorin ferrochelatase: cobA.
Step 3: Sirohydrochlorin <=> Cobalt-sirohydrochlorin. Sirohydrochlorin + Cobalt ion <=> Cobalt-sirohydrochlorin + 2 H+ (R05807, EC 4.99.1.3). Catalysed by sirohydrochlorin cobaltochelatase: KBK07_02620.
Step 4: Cobalt-sirohydrochlorin <=> Cobalt-factor III. Cobalt-sirohydrochlorin + S-Adenosyl-L-methionine <=> Cobalt-factor III + S-Adenosyl-L-homocysteine (R05808, EC 2.1.1.151). Catalysed by precorrin-2/cobalt-factor-2 C20-methyltransferase: cobI (KBK07_02635).
Step 5: Cobalt-factor III <=> Cobalt-precorrin 4. S-Adenosyl-L-methionine + Cobalt-factor III + Reduced acceptor <=> S-Adenosyl-L-homocysteine + Cobalt-precorrin 4 + Acceptor (R11580, EC 2.1.1.272). Catalysed by cobalt-precorrin 5A hydrolase / cobalt-factor III methyltransferase / precorrin-3B C17-methyltransferase: cobJ (KBK07_02640).
Step 6: Cobalt-precorrin 4 <=> Cobalt-precorrin 5A. Cobalt-precorrin 4 + S-Adenosyl-L-methionine <=> Cobalt-precorrin 5A + S-Adenosyl-L-homocysteine (R05810, EC 2.1.1.271). Catalysed by precorrin-4/cobalt-precorrin-4 C11-methyltransferase: cobM (KBK07_02645).
Step 7: Cobalt-precorrin 5A <=> Cobalt-precorrin 5B. Cobalt-precorrin 5A + H2O <=> Cobalt-precorrin 5B + Acetaldehyde (R07772, EC 3.7.1.12). Catalysed by cobalt-precorrin 5A hydrolase / cobalt-factor III methyltransferase / precorrin-3B C17-methyltransferase: cobJ.
Step 8: Cobalt-precorrin 5B <=> Cobalt-precorrin 6. Cobalt-precorrin 5B + S-Adenosyl-L-methionine <=> Cobalt-precorrin 6 + S-Adenosyl-L-homocysteine (R07773, EC 2.1.1.195). Catalysed by cobalt-precorrin-5B (C1)-methyltransferase: KBK07_06545.
Step 9: Cobalt-precorrin 6 <=> Cobalt-dihydro-precorrin 6. Cobalt-precorrin 6 + NADH + H+ <=> Cobalt-dihydro-precorrin 6 + NAD+ (R05812, EC 1.3.1.106). Catalysed by precorrin-6A/cobalt-precorrin-6A reductase: KBK07_06550.
Step 10: Cobalt-dihydro-precorrin 6 <=> Cobalt-precorrin 7. Cobalt-dihydro-precorrin 6 + S-Adenosyl-L-methionine <=> Cobalt-precorrin 7 + S-Adenosyl-L-homocysteine + CO2 (R07774, EC 2.1.1.196). Catalysed by precorrin-6B C5,15-methyltransferase / cobalt-precorrin-6B C5,C15-methyltransferase: cbiE (KBK07_02630).
Step 11: Cobalt-precorrin 7 <=> Cobalt-precorrin 8. Cobalt-precorrin 7 + S-Adenosyl-L-methionine <=> Cobalt-precorrin 8 + S-Adenosyl-L-homocysteine (R07775, EC 2.1.1.289). Catalysed by precorrin-6B C5,15-methyltransferase / cobalt-precorrin-6B C5,C15-methyltransferase: cbiE.
Step 12: Cobalt-precorrin 8 <=> Cobyrinate (R05814, EC 5.4.99.60). Catalysed by precorrin-8X/cobalt-precorrin-8 methylmutase: KBK07_02625.
Step 13: Cobyrinate <=> Cob(II)yrinate a,c diamide. Cobyrinate + 2 L-Glutamine + 2 ATP + 2 H2O <=> Cob(II)yrinate a,c diamide + 2 L-Glutamate + 2 ADP + 2 Orthophosphate (R05815, EC 6.3.5.11). Catalysed by cobyrinic acid a,c-diamide synthase: KBK07_06535.

Reaction sequence 53 (genes listed for only part of it):
Step 1: CO2 + D-Ribulose 1,5-bisphosphate <=> 3-Phospho-D-glycerate. Reaction R00024. No gene is listed for this step.
Step 2: 3-Phospho-D-glycerate <=> 3-Phospho-D-glyceroyl phosphate. Reaction R01512 (KBK07_08385), as in step 4 of reaction sequence 10.
Step 3: 3-Phospho-D-glyceroyl phosphate <=> D-Glyceraldehyde 3-phosphate. Reaction R01061 (gap), as in step 5 of reaction sequence 10.
Step 4: D-Glyceraldehyde 3-phosphate <=> Glycerone phosphate. Reaction R01015 (KBK07_05530), as in step 6 of reaction sequence 10.
Step 5: D-Glyceraldehyde 3-phosphate + Glycerone phosphate <=> D-Fructose 1,6-bisphosphate. Reaction R01068 (KBK07_08390, KBK07_07075), as in step 7 of reaction sequence 10.
Step 6: D-Fructose 1,6-bisphosphate <=> D-Fructose 6-phosphate. Reaction R00762 (glpX), as in step 8 of reaction sequence 10.
Step 7: D-Fructose 6-phosphate + D-Glyceraldehyde 3-phosphate <=> D-Erythrose 4-phosphate + D-Xylulose 5-phosphate. Reaction R01067 (tkt), as in step 8 of reaction sequence 4.
Step 8: D-Erythrose 4-phosphate + Glycerone phosphate <=> Sedoheptulose 1,7-bisphosphate. Sedoheptulose 1,7-bisphosphate <=> Glycerone phosphate + D-Erythrose 4-phosphate (R01829, EC 4.1.2.13). Catalysed by fructose-bisphosphate aldolase, class I: KBK07_08390; fructose-bisphosphate aldolase, class II: KBK07_07075.
Step 9: From the product of step 7: D-Erythrose 4-phosphate + D-Fructose 6-phosphate <=> Sedoheptulose 7-phosphate + D-Glyceraldehyde 3-phosphate. Reaction R08575 (fsa), as in step 7 of reaction sequence 4.
Step 10: From the product of step 8: Sedoheptulose 1,7-bisphosphate <=> Sedoheptulose 7-phosphate. Sedoheptulose 1,7-bisphosphate + H2O <=> Sedoheptulose 7-phosphate + Orthophosphate (R01845, EC 3.1.3.11, 3.1.3.37). Catalysed by fructose-1,6-bisphosphatase II / sedoheptulose-1,7-bisphosphatase: glpX.
Step 11: Sedoheptulose 7-phosphate + D-Glyceraldehyde 3-phosphate <=> D-Ribose 5-phosphate + D-Xylulose 5-phosphate. Reaction R01641 (tkt), as in step 6 of reaction sequence 4.
Step 12: D-Ribose 5-phosphate <=> D-Ribulose 5-phosphate. Reaction R01056 (rpiA), as in step 5 of reaction sequence 4.
Step 13: From the product of step 11: D-Xylulose 5-phosphate <=> D-Ribulose 5-phosphate. Reaction R01529 (KBK07_03165), as in step 4 of reaction sequence 4.
Step 14: D-Ribulose 5-phosphate <=> D-Ribulose 1,5-bisphosphate. Reaction R01523. No gene is listed for this step.

Reaction sequence 54 (genes listed for only part of it):
Step 1: GTP <=> Formamidopyrimidine nucleoside triphosphate. GTP + H2O <=> Formamidopyrimidine nucleoside triphosphate (R00428, EC 3.5.4.16). Catalysed by GTP cyclohydrolase IB: KBK07_10255.
Step 2: Formamidopyrimidine nucleoside triphosphate <=> 2,5-Diaminopyrimidine nucleoside triphosphate. Formamidopyrimidine nucleoside triphosphate + H2O <=> 2,5-Diaminopyrimidine nucleoside triphosphate + Formate (R05046, EC 3.5.4.16). Catalysed by GTP cyclohydrolase IB: KBK07_10255.
Step 3: 2,5-Diaminopyrimidine nucleoside triphosphate <=> 2,5-Diamino-6-(5'-triphosphoryl-3',4'-trihydroxy-2'-oxopentyl)-amino-4-oxopyrimidine (R05048, EC 3.5.4.16). Catalysed by GTP cyclohydrolase IB: KBK07_10255.
Step 4: 2,5-Diamino-6-(5'-triphosphoryl-3',4'-trihydroxy-2'-oxopentyl)-amino-4-oxopyrimidine <=> 7,8-Dihydroneopterin 3'-triphosphate. 7,8-Dihydroneopterin 3'-triphosphate + H2O <=> 2,5-Diamino-6-(5'-triphosphoryl-3',4'-trihydroxy-2'-oxopentyl)-amino-4-oxopyrimidine (R04639, EC 3.5.4.16). Catalysed by GTP cyclohydrolase IB: KBK07_10255.
Step 5: 7,8-Dihydroneopterin 3'-triphosphate <=> Dihydroneopterin phosphate. Reaction R04638. No gene is listed for this step.
Step 6: Dihydroneopterin phosphate <=> 7,8-Dihydroneopterin. Reaction R04621. No gene is listed for this step.
Alternative to steps 5-6: 7,8-Dihydroneopterin 3'-triphosphate <=> 7,8-Dihydroneopterin. 7,8-Dihydroneopterin 3'-triphosphate + 3 H2O <=> 7,8-Dihydroneopterin + 3 Orthophosphate (R04620, EC 3.1.3.1). Catalysed by alkaline phosphatase: KBK07_12510; alkaline phosphatase D: KBK07_18560.
Step 7: 7,8-Dihydroneopterin <=> 6-(Hydroxymethyl)-7,8-dihydropterin. 7,8-Dihydroneopterin <=> Glycolaldehyde + 6-(Hydroxymethyl)-7,8-dihydropterin (R03504, EC 4.1.2.25). Catalysed by 7,8-dihydroneopterin aldolase/epimerase/oxygenase: KBK07_10205.
Step 8: 6-(Hydroxymethyl)-7,8-dihydropterin <=> 6-Hydroxymethyl-7,8-dihydropterin diphosphate. ATP + 6-(Hydroxymethyl)-7,8-dihydropterin <=> AMP + 6-Hydroxymethyl-7,8-dihydropterin diphosphate (R03503, EC 2.7.6.3). Catalysed by 2-amino-4-hydroxy-6-hydroxymethyldihydropteridine diphosphokinase: folK (KBK07_00630).
Step 9: From the product of step 7: 6-(Hydroxymethyl)-7,8-dihydropterin <=> Dihydropteroate. 6-(Hydroxymethyl)-7,8-dihydropterin + 4-Aminobenzoate <=> Dihydropteroate + H2O (R03066, EC 2.5.1.15). Catalysed by dihydropteroate synthase: folP (KBK07_10200).
Step 10: From the product of step 8: 6-Hydroxymethyl-7,8-dihydropterin diphosphate <=> Dihydropteroate. 6-Hydroxymethyl-7,8-dihydropterin diphosphate + 4-Aminobenzoate <=> Diphosphate + Dihydropteroate (R03067, EC 2.5.1.15). Catalysed by dihydropteroate synthase: folP.
Step 11: Dihydropteroate <=> Dihydrofolate. ATP + Dihydropteroate + L-Glutamate <=> ADP + Orthophosphate + Dihydrofolate (R02237, EC 6.3.2.12, 6.3.2.17). Catalysed by dihydrofolate synthase / folylpolyglutamate synthase: KBK07_12085.
Step 12: Dihydrofolate <=> Tetrahydrofolate. Reaction R00936 or R00939. No gene is listed for this step.

Reaction sequence 55:
Step 1: 5-Phospho-alpha-D-ribose 1-diphosphate <=> 1-(5-Phospho-D-ribosyl)-ATP. 1-(5-Phospho-D-ribosyl)-ATP + Diphosphate <=> ATP + 5-Phospho-alpha-D-ribose 1-diphosphate (R01071, EC 2.4.2.17). Catalysed by ATP phosphoribosyltransferase: KBK07_02055; ATP phosphoribosyltransferase regulatory subunit: KBK07_02050.
Step 2: 1-(5-Phospho-D-ribosyl)-ATP <=> Phosphoribosyl-AMP. 1-(5-Phospho-D-ribosyl)-ATP + H2O <=> Phosphoribosyl-AMP + Diphosphate (R04035, EC 3.6.1.31). Catalysed by phosphoribosyl-ATP pyrophosphohydrolase: KBK07_04665.
Step 3: Phosphoribosyl-AMP <=> 5-(5-Phospho-D-ribosylaminoformimino)-1-(5-phosphoribosyl)-imidazole-4-carboxamide. Phosphoribosyl-AMP + H2O <=> 5-(5-Phospho-D-ribosylaminoformimino)-1-(5-phosphoribosyl)-imidazole-4-carboxamide (R04037, EC 3.5.4.19). Catalysed by phosphoribosyl-AMP cyclohydrolase: hisI (KBK07_08010).
Step 4: 5-(5-Phospho-D-ribosylaminoformimino)-1-(5-phosphoribosyl)-imidazole-4-carboxamide <=> N-(5'-Phospho-D-1'-ribulosylformimino)-5-amino-1-(5''-phospho-D-ribosyl)-4-imidazolecarboxamide (R04640, EC 5.3.1.16). Catalysed by phosphoribosylformimino-5-aminoimidazole carboxamide ribotide isomerase: hisA (KBK07_04680).
Step 5: N-(5'-Phospho-D-1'-ribulosylformimino)-5-amino-1-(5''-phospho-D-ribosyl)-4-imidazolecarboxamide <=> D-erythro-1-(Imidazol-4-yl)glycerol 3-phosphate. N-(5'-Phospho-D-1'-ribulosylformimino)-5-amino-1-(5''-phospho-D-ribosyl)-4-imidazolecarboxamide + L-Glutamine <=> D-erythro-1-(Imidazol-4-yl)glycerol 3-phosphate + 1-(5'-Phosphoribosyl)-5-amino-4-imidazolecarboxamide + L-Glutamate (R04558, EC 4.3.2.10). Catalysed by imidazole glycerol-phosphate synthase subunit HisF: hisF (KBK07_04670); imidazole glycerol-phosphate synthase subunit HisH: hisH (KBK07_04700).
Step 6: D-erythro-1-(Imidazol-4-yl)glycerol 3-phosphate <=> 3-(Imidazol-4-yl)-2-oxopropyl phosphate. D-erythro-1-(Imidazol-4-yl)glycerol 3-phosphate <=> 3-(Imidazol-4-yl)-2-oxopropyl phosphate + H2O (R03457, EC 4.2.1.19). Catalysed by imidazoleglycerol-phosphate dehydratase: hisB (KBK07_04705).
Step 7: 3-(Imidazol-4-yl)-2-oxopropyl phosphate <=> L-Histidinol phosphate. L-Histidinol phosphate + 2-Oxoglutarate <=> 3-(Imidazol-4-yl)-2-oxopropyl phosphate + L-Glutamate (R03243, EC 2.6.1.9). Catalysed by histidinol-phosphate aminotransferase: KBK07_11305, KBK07_13205.

Name of this pathway: Metabolic pathways - Loktanella salsilacus
KEGG pathway lsal01100
